Cardiolipin Biosynthesis CL(18:2(9Z,12Z)/20:4(5Z,8Z,11Z,14Z)/20:3(11Z,14Z,17Z)/22:6(4Z,7Z,10Z,13Z,16Z,19Z)) (SMP0218245)

Organism: Homo sapiens
Category: Metabolic

Description
Cardiolipin (CL) is an important component of the inner mitochondrial membrane where it constitutes about 20% of the total lipid composition. It is essential for the optimal function of numerous enzymes that are involved in mitochondrial energy metabolism (Wikipedia). Cardiolipin biosynthesis occurs mainly in the mitochondria, but there also exists an alternative synthesis route for CDP-diacylglycerol that takes place in the endoplasmic reticulum. This second route may supplement this pathway. All membrane-localized enzymes are coloured dark green in the image. First, dihydroxyacetone phosphate (or glycerone phosphate) from glycolysis is used by the cytosolic enzyme glycerol-3-phosphate dehydrogenase [NAD(+)] to synthesize sn-glycerol 3-phosphate. Second, the mitochondrial outer membrane enzyme glycerol-3-phosphate acyltransferase esterifies an acyl-group to the sn-1 position of sn-glycerol 3-phosphate to form 1-acyl-sn-glycerol 3-phosphate (lysophosphatidic acid or LPA). Third, the enzyme 1-acyl-sn-glycerol-3-phosphate acyltransferase converts LPA into phosphatidic acid (PA or 1,2-diacyl-sn-glycerol 3-phosphate) by esterifying an acyl-group to the sn-2 position of the glycerol backbone. PA is then transferred to the inner mitochondrial membrane to continue cardiolipin synthesis. Fourth, magnesium-dependent phosphatidate cytidylyltransferase catalyzes the conversion of PA into CDP-diacylglycerol. Fifth, CDP-diacylglycerol--glycerol-3-phosphate 3-phosphatidyltransferase synthesizes phosphatidylglycerophosphate (PGP). Sixth, phosphatidylglycerophosphatase and protein-tyrosine phosphatase dephosphorylates PGP to form phosphatidylglycerol (PG). Last, cardiolipin synthase catalyzes the synthesis of cardiolipin by transferring a phosphatidyl group from a second CDP-diacylglycerol to PG. It requires a divalent metal cation cofactor.

References
PMID 16678169, PMID 21173190, PMID 22409430, PMID 16460752, PMID 24549054, PMID 7772607, PMID 14702039, PMID 17974005